A KEGG organism pathway
Organism: Mycobacteroides abscessus subsp. massiliense GO 06 (Prokaryotes > Bacteria > Actinomycetota > Mycobacteroides)
Genes are placed on KEGG's reference pathway by orthology. The organism may not use every step.

Genes:
MYCMA_0614: transcription-repair coupling factor [K03723; EC 5.6.2.4]
MYCMA_1246: excinuclease ABC subunit
MYCMA_1241: excinuclease ABC subunit
MYCMA_1524: excinuclease ABC subunit

Name of this pathway: Nucleotide excision repair - Mycobacteroides abscessus subsp. massiliense GO 06
KEGG pathway mmv03420
Class: Genetic Information Processing > Replication and repair

Nucleotide excision repair (NER) is a mechanism to recognize and repair bulky DNA damage caused by compounds, environmental carcinogens, and exposure to UV-light. In humans hereditary defects in the NER pathway are linked to at least three diseases: xeroderma pigmentosum (XP), Cockayne syndrome (CS), and trichothiodystrophy (TTD). The repair of damaged DNA involves at least 30 polypeptides within two different sub-pathways of NER known as transcription-coupled repair (TCR-NER) and global genome repair (GGR-NER). TCR refers to the expedited repair of lesions located in the actively transcribed strand of genes by RNA polymerase II (RNAP II). In GGR-NER the first step of damage recognition involves XPC-hHR23B complex together with XPE complex (in prokaryotes, uvrAB complex). The following steps of GGR-NER and TCR-NER are similar.
